EMBL GEMs Bacteroides pyogenes JCM 10003: Purine metabolism
Organism: Bacteroides pyogenes JCM 10003
3 reactions and 1 gene.
The model file names no subsystems; reactions are grouped by the subsystem or pathway that their identifiers have in BiGG, VMH, KEGG or MetaCyc, so a group may be only a fragment of its pathway.

- 5-Amino-1-(5-Phospho-D-ribosyl)imidazole-4-carboxamide + ATP + Formate => ADP + 5-Formamido-1-(5-phospho-D-ribosyl)imidazole-4-carboxamide + Phosphate in the cytosol. AICART2 (EC 6.3.4.23), no gene assigned.
- Allantoin [extracellular space] + H+ [extracellular space] <=> Allantoin [cytosol] + H+ [cytosol]. Allantoin transport in via proton symport, no gene assigned.
- ATP + IDP => ADP + ITP in the cytosol. Nucleoside diphosphate kinase  ATPIDP (EC 2.7.4.6), encoded by WP_021647177.1.